Peroxisome - Paenibacillus sp. Y412MC10
KEGG pathway gym04146
Organism: Paenibacillus sp. Y412MC10 (Prokaryotes > Bacteria > Bacilli > Paenibacillus)
Genes are placed on KEGG's reference pathway by orthology. The organism may not use every step.
Class: Cellular Processes > Transport and catabolism

Genes:
GYMC10_0263: AMP-dependent synthetase and ligase [K01897; EC 6.2.1.3]
GYMC10_4927: isocitrate dehydrogenase, NADP-dependent [K00031; EC 1.1.1.42]
GYMC10_3205: Catalase [K03781; EC 1.11.1.6]
GYMC10_3638: Catalase [K03781; EC 1.11.1.6]
GYMC10_5981: Catalase [K03781; EC 1.11.1.6]
GYMC10_6004: Catalase [K03781; EC 1.11.1.6]
GYMC10_1030: superoxide dismutase copper/zinc binding protein [K04565; EC 1.15.1.1]
GYMC10_0849: Superoxide dismutase [K04564; EC 1.15.1.1]
GYMC10_0862: Superoxide dismutase [K04564; EC 1.15.1.1]
